One subsystem of The Consensus Genome-Scale Metabolic Model of Yeast (hongzhonglu/digital_cell_course), a genome-scale metabolic model of Saccharomyces cerevisiae S288C: 10 reactions and 3 genes.

1. MIPC synthase, EC 2.-.-.-, 2.4.-.-
   GDP-alpha-D-mannose + inositol-P-ceramide A (C24) → GDP + H+ + mannosylinositol phosphorylceramide A (C24)  (Golgi)
   Genes: (CSG2 and CSH1) or (CSG2 and SUR1)
   Evidence: PMID 12954640, 18296751
   MetaNetX MNXR126697
   Note: model.S(604,597) curated (PR #222)

2. MIPC synthase, EC 2.-.-.-, 2.4.-.-
   GDP-alpha-D-mannose + inositol-P-ceramide A (C26) → GDP + H+ + mannosylinositol phosphorylceramide A (C26)  (Golgi)
   Genes: (CSG2 and CSH1) or (CSG2 and SUR1)
   Evidence: PMID 12954640, 18296751
   Note: model.S(604,598) curated (PR #222)

3. MIPC synthase, EC 2.-.-.-, 2.4.-.-
   GDP-alpha-D-mannose + inositol-P-ceramide B' (C24) → GDP + H+ + mannosylinositol phosphorylceramide B' (C24)  (Golgi)
   Genes: (CSG2 and CSH1) or (CSG2 and SUR1)
   Evidence: PMID 12954640, 18296751
   Note: model.S(604,599) curated (PR #222)

4. MIPC synthase, EC 2.-.-.-, 2.4.-.-
   GDP-alpha-D-mannose + inositol-P-ceramide B' (C26) → GDP + H+ + mannosylinositol phosphorylceramide B' (C26)  (Golgi)
   Genes: (CSG2 and CSH1) or (CSG2 and SUR1)
   Evidence: PMID 12954640, 18296751
   Note: model.S(604,600) curated (PR #222)

5. MIPC synthase, EC 2.-.-.-, 2.4.-.-
   GDP-alpha-D-mannose + inositol-P-ceramide B (C24) → GDP + H+ + mannosylinositol phosphorylceramide B (C24)  (Golgi)
   Genes: (CSG2 and CSH1) or (CSG2 and SUR1)
   Evidence: PMID 12954640, 18296751
   Note: model.S(604,601) curated (PR #222)

6. MIPC synthase, EC 2.-.-.-, 2.4.-.-
   GDP-alpha-D-mannose + inositol-P-ceramide B (C26) → GDP + H+ + mannosylinositol phosphorylceramide B (C26)  (Golgi)
   Genes: (CSG2 and CSH1) or (CSG2 and SUR1)
   Evidence: PMID 12954640, 18296751
   Note: model.S(604,602) curated (PR #222)

7. MIPC synthase, EC 2.-.-.-, 2.4.-.-
   GDP-alpha-D-mannose + inositol-P-ceramide C (C24) → GDP + H+ + mannosylinositol phosphorylceramide C (C24)  (Golgi)
   Genes: (CSG2 and CSH1) or (CSG2 and SUR1)
   Evidence: PMID 12954640, 18296751
   Note: model.S(604,603) curated (PR #222)

8. MIPC synthase, EC 2.-.-.-, 2.4.-.-
   GDP-alpha-D-mannose + inositol-P-ceramide C (C26) → GDP + H+ + mannosylinositol phosphorylceramide C (C26)  (Golgi)
   Genes: (CSG2 and CSH1) or (CSG2 and SUR1)
   Evidence: PMID 12954640, 18296751
   Note: model.S(604,604) curated (PR #222)

9. MIPC synthase, EC 2.-.-.-, 2.4.-.-
   GDP-alpha-D-mannose + inositol-P-ceramide D (C24) → GDP + H+ + mannosylinositol phosphorylceramide D (C24)  (Golgi)
   Genes: (CSG2 and CSH1) or (CSG2 and SUR1)
   Evidence: PMID 12954640, 18296751
   Note: model.S(604,605) curated (PR #222)

10. MIPC synthase, EC 2.-.-.-, 2.4.-.-
   GDP-alpha-D-mannose + inositol-P-ceramide D (C26) → GDP + H+ + mannosylinositol phosphorylceramide D (C26)  (Golgi)
   Genes: (CSG2 and CSH1) or (CSG2 and SUR1)
   Evidence: PMID 12954640, 18296751
   Note: model.S(604,606) curated (PR #222)

Subsystem: Sphingoglycolipid metabolism